SRR9206312.asm1 (Gibbons-Lab/2021_microbiome_course_data): Cysteine Metabolism
Organism: an organism or community that the file does not name
17 reactions and 24 genes.
The model file names no subsystems; reactions are grouped by the subsystem or pathway that their identifiers have in BiGG, VMH, KEGG or MetaCyc, so a group may be only a fragment of its pathway.

reaction | equation | compartment | EC | gene rule | PMID
3-sulfino-alanine transaminase (irreversible) | 3-Sulfino-L-alanine + 2-Oxoglutarate + H+ <-> 3-Sulfinopyruvate + L-Glutamate | cytosol | 2.6.1.1 | k141_46_122 or k141_50_11 | -
Alanyl aminopeptidase (cys-gly) | Cys Gly + H2O -> L-Cysteine + Glycine | cytosol | 3.4.11.1, 3.4.11.2, 3.4.11.23, 3.4.13.-, 3.4.13.18 | k141_60_26 or k141_75_50 or k141_82_14 or (k141_123_48 and k141_33_61) | -
Cysteine Desulfhydrase | L-Cysteine + H2O -> Hydrogen sulfide + Ammonium + Pyruvate | cytosol | 4.4.1.1, 4.4.1.28, 4.4.1.8 | k141_46_138 or k141_46_43 or k141_72_22 | -
Cysteine synthase | O-Acetyl-L-serine + Hydrogen sulfide -> Acetate + L-Cysteine + H+ | cytosol | 2.5.1.47, 2.5.1.65 | k141_16_7 or k141_27_11 or k141_72_22 | -
Cysteine desulfurase | L-Cysteine <-> L-Alanine + Sulfur | cytosol | - | k141_92_9 | -
Cysteine transaminase | 2-Oxoglutarate + L-Cysteine -> L-Glutamate + Mercaptopyruvate | cytosol | 2.6.1.1, 2.6.1.3 | k141_144_32 or k141_46_122 or k141_50_11 | -
Cysteine synthase | O-Acetyl-L-serine + Hydrogen sulfide -> Acetate + L-Cysteine + H+ | cytosol | 2.5.1.47, 2.5.1.65 | k141_16_7 | -
ASPA2 | 3-Sulfino-L-alanine + 2-Oxoglutarate + H+ -> 3-Sulfinopyruvate + L-Glutamate | cytosol | - | k141_50_11 | -
Sulfate adenyltransferase | ATP + GTP + H2O + Sulfate -> Adenosine 5'-phosphosulfate + GDP + Phosphate + Diphosphate | cytosol | 2.7.7.4 | k141_124_22 and k141_124_23 | -
Adenylyl-sulfate kinase | Adenosine 5'-phosphosulfate + ATP -> ADP + H+ + 3'-Phosphoadenylyl sulfate | cytosol | 2.7.1.25 | k141_124_22 or k141_124_24 or (k141_124_22 and k141_124_23) | -
Phosphoadenylyl-sulfate reductase (thioredoxin) | 3'-Phosphoadenylyl sulfate + Reduced thioredoxin -> 2 H+ + Adenosine 3',5'-bisphosphate + Sulfite + Oxidized thioredoxin | cytosol | 1.8.4.8 | k141_113_45 or k141_58_163 or k141_72_130 | -
3',5'-bisphosphate nucleotidase | H2O + Adenosine 3',5'-bisphosphate -> AMP + Phosphate | cytosol | 3.1.3.7, 3.1.3.97 | k141_124_26 | -
Sulfite reductase (NADPH2) | 5 H+ + 3 NADPH + Sulfite -> 3 H2O + Hydrogen sulfide + 3 NADP+ | cytosol | 1.8.1.2 | k141_37_9 | -
Serine O-acetyltransferase | Acetyl-CoA + L-Serine <-> O-Acetyl-L-serine + CoA | cytosol | 2.3.1.30 | k141_70_1 | -
Cysteine synthase  Thiosulfate | O-Acetyl-L-serine + Reduced thioredoxin + Thiosulfate -> Acetate + L-Cysteine + H+ + Sulfite + Oxidized thioredoxin | cytosol | 2.5.1.47, 2.5.1.49, 4.2.99.8 | k141_16_7 or k141_72_22 | -
O-acetyl-L-serine sulfhydrylase | O-Acetyl-L-serine + Thiosulfate -> Acetate + S-Sulfo-L-cysteine | cytosol | 2.5.1.47 | k141_130_29 or k141_16_7 | -
S-sulfo-L-cysteine sulfite lyase | 2 Reduced glutathione + S-Sulfo-L-cysteine -> L-Cysteine + Oxidized glutathione + H+ + Sulfite | cytosol | - | - | -